Teichoic acid biosynthesis - Shewanella baltica OS185
KEGG pathway sbm00552
Organism: Shewanella baltica OS185 (Prokaryotes > Bacteria > other Gammaproteobacteria > Shewanella)
The steps and any description are KEGG's general ones. This genome's genes are matched to them by orthology.
Class: Metabolism > Glycan biosynthesis and metabolism

[Reactions]
* di-trans,poly-cis-Undecaprenyl diphosphate => di-trans,poly-cis-Undecaprenyl phosphate. di-trans,poly-cis-Undecaprenyl diphosphate + H2O <=> di-trans,poly-cis-Undecaprenyl phosphate + Orthophosphate (R05627, EC 3.6.1.27). Catalysed by undecaprenyl-diphosphatase: Shew185_1196; undecaprenyl-diphosphatase: Shew185_0423.
